De Novo Triacylglycerol Biosynthesis TG(20:3(8Z,11Z,14Z)/20:4(8Z,11Z,14Z,17Z)/20:5(5Z,8Z,11Z,14Z,17Z)) (SMP0076722, PW077738)

Organism: Bos taurus
Category: Metabolic
Propagated by homology from PW036049

Summary:
A triglyceride (TG, triacylglycerol, TAG, or triacylglyceride) is an ester derived from glycerol and three fatty acids. Triglycerides are the main constituents of body fat in humans and other animals, as well as vegetable fat. They are also present in the blood to enable the bidirectional transference of adipose fat and blood glucose from the liver, and are a major component of human skin oils (Wikipedia). De novo biosynthesis of triglycerides is also known as the phosphatidic acid pathway, and it is mainly associated with the liver and adipose tissue. All membrane-localized enzymes are coloured dark green in the image. First, dihydroxyacetone phosphate (or glycerone phosphate) from glycolysis is used by the cytosolic enzyme glycerol-3-phosphate dehydrogenase [NAD(+)] to synthesize sn-glycerol 3-phosphate. Second, the mitochondrial outer membrane enzyme glycerol-3-phosphate acyltransferase esterifies an acyl-group to the sn-1 position of sn-glycerol 3-phosphate to form 1-acyl-sn-glycerol 3-phosphate (lysophosphatidic acid or LPA). The next three steps are localized to the endoplasmic reticulum membrane. The enzyme 1-acyl-sn-glycerol-3-phosphate acyltransferase converts LPA into phosphatidic acid (1,2-diacyl-sn-glycerol 3-phosphate) by esterifying an acyl-group to the sn-2 position of the glycerol backbone. Next, magnesium-dependent phosphatidate phosphatase catalyzes the conversion of phosphatidic acid into diacylglycerol. Last, the enzyme diacylglycerol O-acyltransferase synthesizes triacylglycerol from diacylglycerol and a fatty acyl-CoA.

Proteins:
Glycerol-3-phosphate dehydrogenase [NAD(+)], cytoplasmic (GPD1, Q5EA88); Dihydroxyacetone phosphate acyltransferase (GNPAT, A4IF87); Lipin 1 (LPIN1, E1BPE8); Diacylglycerol O-acyltransferase 1 (DGAT1, Q8MK44); 1-acyl-sn-glycerol-3-phosphate acyltransferase alpha (AGPAT1, Q95JH2)

Metabolites:
Coenzyme A; DG(20:3(8Z,11Z,14Z)/20:4(8Z,11Z,14Z,17Z)/0:0); Dihomo-gamma-Linolenoyl-CoA; Dihydroxyacetone phosphate; Eicosapentaenoyl-CoA; Eicosatetraenoyl-CoA; Glycerol 3-phosphate; Hydrogen Ion; LPA(20:3(8Z,11Z,14Z)/0:0); NAD; NADH; PA(20:3(8Z,11Z,14Z)/20:4(8Z,11Z,14Z,17Z)); Phosphate; TG(20:3(8Z,11Z,14Z)/20:4(8Z,11Z,14Z,17Z)/20:5(5Z,8Z,11Z,14Z,17Z)); Water

Steps:
1. NADH + Dihydroxyacetone phosphate + Hydrogen Ion => NAD + Glycerol 3-phosphate; catalysed by Glycerol-3-phosphate dehydrogenase [NAD(+)], cytoplasmic (GPD1)
2. Dihomo-gamma-Linolenoyl-CoA + Glycerol 3-phosphate => Coenzyme A + LPA(20:3(8Z,11Z,14Z)/0:0); catalysed by Dihydroxyacetone phosphate acyltransferase (GNPAT)
3. Transport: LPA(20:3(8Z,11Z,14Z)/0:0) [Mitochondrial Outer Membrane] => LPA(20:3(8Z,11Z,14Z)/0:0) [Endoplasmic Reticulum Membrane]
4. Eicosatetraenoyl-CoA + LPA(20:3(8Z,11Z,14Z)/0:0) => Coenzyme A + PA(20:3(8Z,11Z,14Z)/20:4(8Z,11Z,14Z,17Z)); catalysed by 1-acyl-sn-glycerol-3-phosphate acyltransferase alpha (AGPAT1)
5. Water + PA(20:3(8Z,11Z,14Z)/20:4(8Z,11Z,14Z,17Z)) => DG(20:3(8Z,11Z,14Z)/20:4(8Z,11Z,14Z,17Z)/0:0) + Phosphate; catalysed by Lipin 1 (LPIN1)
6. DG(20:3(8Z,11Z,14Z)/20:4(8Z,11Z,14Z,17Z)/0:0) + Eicosapentaenoyl-CoA => Coenzyme A + TG(20:3(8Z,11Z,14Z)/20:4(8Z,11Z,14Z,17Z)/20:5(5Z,8Z,11Z,14Z,17Z)); catalysed by Diacylglycerol O-acyltransferase 1 (DGAT1)

Linked pathways:
Glycolysis via Dihydroxyacetone phosphate

References:
PMID 8944226